Iron uptake and metabolism in an organism or community that the file does not name
Subsystem of CS_bin_14_pep (JianfengLiu1/Biohydrogen_GEMs_iMeta), a genome-scale metabolic model of an organism or community that the file does not name. It holds 4 reactions and 1 gene.
The model file names no subsystems; reactions are grouped by the subsystem or pathway that their identifiers have in BiGG, VMH, KEGG or MetaCyc, so a group may be only a fragment of its pathway.

- Ferrypyoverdine P putida KT2440 specific [extracellular space] + H+ [periplasm] -> Ferrypyoverdine P putida KT2440 specific [periplasm] + H+ [cytosol]. Ferrypioverdine  Pputida specific  Ton dependent transport, no gene assigned.
- 2 Ferrypyoverdine P putida KT2440 specific + Reduced pyrroloquinoline-quinone <-> 2 Fe2+ + 2 H+ + Pyrroloquinoline-quinone + 2 Pyoverdine P putida specific in the periplasm. Ferrypyoverdine  dissociation reduction  Pputida specific, no gene assigned.
- ATP [cytosol] + H2O [cytosol] + Pyoverdine P putida specific [periplasm] -> ADP [cytosol] + H+ [cytosol] + Phosphate [cytosol] + Pyoverdine P putida specific [extracellular space]. Pyoverdine export system, encoded by CS_bin_14_GM000684.
- Iron (Fe3+) + Pyoverdine P putida specific <-> Ferrypyoverdine P putida KT2440 specific in the extracellular space. Ferripyoverdine complex formation  P putida KT2440 specific, spontaneous (no gene).